Cardiolipin Biosynthesis CL(i-14:0/16:0/i-20:0/a-25:0) (PW237613)

Organism: Homo sapiens
Category: Metabolic

Summary:
Cardiolipin (CL) is an important component of the inner mitochondrial membrane where it constitutes about 20% of the total lipid composition. It is essential for the optimal function of numerous enzymes that are involved in mitochondrial energy metabolism (Wikipedia). Cardiolipin biosynthesis occurs mainly in the mitochondria, but there also exists an alternative synthesis route for CDP-diacylglycerol that takes place in the endoplasmic reticulum. This second route may supplement this pathway. All membrane-localized enzymes are coloured dark green in the image. First, dihydroxyacetone phosphate (or glycerone phosphate) from glycolysis is used by the cytosolic enzyme glycerol-3-phosphate dehydrogenase [NAD(+)] to synthesize sn-glycerol 3-phosphate. Second, the mitochondrial outer membrane enzyme glycerol-3-phosphate acyltransferase esterifies an acyl-group to the sn-1 position of sn-glycerol 3-phosphate to form 1-acyl-sn-glycerol 3-phosphate (lysophosphatidic acid or LPA). Third, the enzyme 1-acyl-sn-glycerol-3-phosphate acyltransferase converts LPA into phosphatidic acid (PA or 1,2-diacyl-sn-glycerol 3-phosphate) by esterifying an acyl-group to the sn-2 position of the glycerol backbone. PA is then transferred to the inner mitochondrial membrane to continue cardiolipin synthesis. Fourth, magnesium-dependent phosphatidate cytidylyltransferase catalyzes the conversion of PA into CDP-diacylglycerol. Fifth, CDP-diacylglycerol--glycerol-3-phosphate 3-phosphatidyltransferase synthesizes phosphatidylglycerophosphate (PGP). Sixth, phosphatidylglycerophosphatase and protein-tyrosine phosphatase dephosphorylates PGP to form phosphatidylglycerol (PG). Last, cardiolipin synthase catalyzes the synthesis of cardiolipin by transferring a phosphatidyl group from a second CDP-diacylglycerol to PG. It requires a divalent metal cation cofactor.

Proteins:
Glycerol-3-phosphate dehydrogenase [NAD(+)], cytoplasmic (GPD1, P21695); 1-Acyl-sn-glycerol-3-phosphate acyltransferase epsilon (AGPAT5, Q9NUQ2); Phosphatidate cytidylyltransferase 2 (CDS2, O95674); CDP-diacylglycerol--glycerol-3-phosphate 3-phosphatidyltransferase, mitochondrial (PGS1, Q32NB8); Phosphatidylglycerophosphatase and protein-tyrosine phosphatase 1 (PTPMT1, Q8WUK0); Cardiolipin synthase (CRLS1, Q9UJA2); Glycerol-3-phosphate acyltransferase

Genes in the diagram:
GPAM

Metabolites:
CDP-DG(i-20:0/a-25:0); Coenzyme A; Cytidine monophosphate; Cytidine triphosphate; Dihydroxyacetone phosphate; Glycerol 3-phosphate; Hydrogen Ion; Isotetradecanoyl-CoA; LysoPA(i-14:0/0:0); NAD; NADH; PG(16:0/16:0); Phosphate; Pyrophosphate; Water

Reactions among these elements:
1. Dihydroxyacetone phosphate + NADH => Glycerol 3-phosphate + NAD; catalyst: Glycerol-3-phosphate dehydrogenase [NAD(+)], cytoplasmic (GPD1)
2. Isotetradecanoyl-CoA + Glycerol 3-phosphate => Coenzyme A + LysoPA(i-14:0/0:0); catalyst: Glycerol-3-phosphate acyltransferase (GPAM)

References:
PMID 16678169, PMID 21173190, PMID 22409430, PMID 18238778, PMID 16460752